De Novo Triacylglycerol Biosynthesis TG(15:0/20:4(8Z,11Z,14Z,17Z)/20:5(5Z,8Z,11Z,14Z,17Z)) (SMP0017533, PW018408)

Organism: Homo sapiens
Category: Metabolite Pathway / Metabolic

Description:
A triglyceride (TG, triacylglycerol, TAG, or triacylglyceride) is an ester derived from glycerol and three fatty acids. Triglycerides are the main constituents of body fat in humans and other animals, as well as vegetable fat. They are also present in the blood to enable the bidirectional transference of adipose fat and blood glucose from the liver, and are a major component of human skin oils. (Wikipedia) De novo biosynthesis of triglycerides is also known as the phosphatidic acid pathway, and it is mainly associated with the liver and adipose tissue. All membrane-localized enzymes are coloured dark green in the image. First, dihydroxyacetone phosphate (or glycerone phosphate) from glycolysis is used by the cytosolic enzyme glycerol-3-phosphate dehydrogenase [NAD(+)] to synthesize sn-glycerol 3-phosphate. Second, the mitochondrial outer membrane enzyme glycerol-3-phosphate acyltransferase esterifies an acyl-group to the sn-1 position of sn-glycerol 3-phosphate to form 1-acyl-sn-glycerol 3-phosphate (lysophosphatidic acid or LPA). The next three steps are localized to the endoplasmic reticulum membrane. The enzyme 1-acyl-sn-glycerol-3-phosphate acyltransferase converts LPA into phosphatidic acid (1,2-diacyl-sn-glycerol 3-phosphate) by esterifying an acyl-group to the sn-2 position of the glycerol backbone. Next, magnesium-dependent phosphatidate phosphatase catalyzes the conversion of phosphatidic acid into diacylglycerol. Last, the enzyme diacylglycerol O-acyltransferase synthesizes triacylglycerol from diacylglycerol and a fatty acyl-CoA.

Proteins:
Glycerol-3-phosphate acyltransferase 1, mitochondrial (GPAM, Q9HCL2); Glycerol-3-phosphate dehydrogenase [NAD(+)], cytoplasmic (GPD1, P21695); 1-acyl-sn-glycerol-3-phosphate acyltransferase alpha (AGPAT1, Q99943); Diacylglycerol O-acyltransferase 1 (DGAT1, O75907); Phosphatidate phosphatase LPIN1 (LPIN1, Q14693)

Metabolites:
Coenzyme A; DG(15:0/20:4(8Z,11Z,14Z,17Z)/0:0); Dihydroxyacetone phosphate; Eicosapentaenoyl-CoA; Eicosatetraenoyl-CoA; Glycerol 3-phosphate; Hydrogen Ion; LPA(15:0/0:0); NAD; NADH; PA(15:0/20:4(8Z,11Z,14Z,17Z)); Pentadecanoyl-CoA; Phosphate; TG(15:0/20:4(8Z,11Z,14Z,17Z)/20:5(5Z,8Z,11Z,14Z,17Z)); Water

Reactions and transport:
1. NADH + Dihydroxyacetone phosphate + Hydrogen Ion => NAD + Glycerol 3-phosphate; catalyst: Glycerol-3-phosphate dehydrogenase [NAD(+)], cytoplasmic (GPD1)
2. Pentadecanoyl-CoA + Glycerol 3-phosphate => Coenzyme A + LPA(15:0/0:0); catalyst: Glycerol-3-phosphate acyltransferase 1, mitochondrial (GPAM)
3. LPA(15:0/0:0) + Eicosatetraenoyl-CoA => Coenzyme A + PA(15:0/20:4(8Z,11Z,14Z,17Z)); catalyst: 1-acyl-sn-glycerol-3-phosphate acyltransferase alpha (AGPAT1)
4. Water + PA(15:0/20:4(8Z,11Z,14Z,17Z)) => DG(15:0/20:4(8Z,11Z,14Z,17Z)/0:0) + Phosphate; catalyst: Phosphatidate phosphatase LPIN1 (LPIN1)
5. DG(15:0/20:4(8Z,11Z,14Z,17Z)/0:0) + Eicosapentaenoyl-CoA => Coenzyme A + TG(15:0/20:4(8Z,11Z,14Z,17Z)/20:5(5Z,8Z,11Z,14Z,17Z)); catalyst: Diacylglycerol O-acyltransferase 1 (DGAT1)

Linked pathways:
Glycolysis via Dihydroxyacetone phosphate

References:
PMID 18238778, PMID 21873652, PMID 16214399, PMID 8944226, PMID 24549054, PMID 7772607, PMID 14702039, PMID 17974005